One subsystem of Genome-scale model of Yarrowia lipolytica W29 (yhong075-sketch/iyali26_gem), a genome-scale metabolic model of Yarrowia lipolytica: 14 reactions and 20 genes.

1. acetyl-CoA C-acetyltransferase, EC 2.3.1.9
   2 acetyl-CoA ⇌ CoA + acetoacetyl-CoA  (cytoplasm)
   Genes: YALI1_B11532g

2. acetyl-CoA C-acetyltransferase, EC 2.3.1.9
   2 acetyl-CoA ⇌ CoA + acetoacetyl-CoA  (mitochondria)
   Genes: COBRAProtein84

3. acetyl-CoA hydrolase, EC 3.1.2.1
   H2O + acetyl-CoA → CoA + acetate  (mitochondria)
   Genes: COBRAProtein87

4. hydroxyacylglutathione hydrolase, EC 3.1.2.6
   H2O + (R)-S-lactoylglutathione → (R)-lactate + glutathione  (mitochondria)
   Genes: YALI1_D08946g

5. (R)-lactate:ferricytochrome-c 2-oxidoreductase, EC 1.1.2.4
   2 ferricytochrome c + (R)-lactate → 2 ferrocytochrome c + pyruvate + 2 H+_p+1  (mitochondria)
   Genes: YALI1_E03870g and COBRAProtein2

6. malic enzyme (NADP), EC 1.1.1.42, 1.1.1.38, 1.1.1.39, 1.1.1.40
   NAD + (S)-malate → pyruvate + NADH + CO2  (mitochondria)
   Genes: COBRAProtein484

7. (S)-Lactate:ferricytochrome-c 2-oxidoreductase, EC 1.1.2.3
   2 ferricytochrome c + (S)-lactate → 2 ferrocytochrome c + pyruvate + 2 H+_p+1  (mitochondria)
   Genes: YALI1_E25400g

8. (R)-lactate:ferricytochrome-c 2-oxidoreductase, EC 1.1.2.4
   (R)-lactate [cytoplasm] + 2 ferricytochrome c [mitochondria] → 2 ferrocytochrome c [mitochondria] + pyruvate [cytoplasm] + 2 H+_p+1 [cytoplasm]
   Genes: (COBRAProtein2 and YALI1_E03870g) or YALI1_C08548g

9. L-lactaldehyde:NADP+ 1-oxidoreductase, EC 1.2.1.49, 1.1.1.21, 1.1.1.283
   H+_p+1 + NADPH + methylglyoxal → NADP(+)_C21H28N7O17P3 + (S)-lactaldehyde  (cytoplasm)
   Genes: YALI1_D09870g or YALI1_D09034g or YALI1_D15398g or YALI1_F12666g or YALI1_F32287g or YALI1_C28263g or YALI1_D11256g or YALI1_D14453g or YALI1_F12649g

10. lactaldehyde dehydrogenase, EC 1.2.1.22, 1.2.1.21, 1.2.1.3, 1.2.1.-
   H2O + NAD + (S)-lactaldehyde → (S)-lactate + NADH  (cytoplasm)

11. (S)-lactate:ferricytochrome-c 2-oxidoreductase, EC 1.1.2.3, 1.1.2.4
   2 ferricytochrome c [mitochondria] + (S)-lactate [cytoplasm] → 2 ferrocytochrome c [mitochondria] + pyruvate [cytoplasm] + 2 H+_p+1 [cytoplasm]
   Genes: YALI1_E03870g and COBRAProtein2

12. pyruvate decarboxylase, EC 4.1.1.1
   pyruvate → CO2 + acetaldehyde  (cytoplasm)
   Genes: YALI1_D12832g

13. hydroxyacylglutathione hydrolase, EC 3.1.2.6
   H2O + (R)-S-lactoylglutathione → (R)-lactate + glutathione  (cytoplasm)
   Genes: YALI1_D08946g

14. lactoylglutathione lyase, EC 4.4.1.5
   methylglyoxal + glutathione → (R)-S-lactoylglutathione  (cytoplasm)
   Genes: COBRAProtein473

Subsystem: Pyruvate metabolism